Pyrimidine metabolism in [Eubacterium] sp. CAG:192 (metagenomic species pangenome msp_0551)
Subsystem of Gut microbiome atlas model msp_0551, a genome-scale metabolic model of [Eubacterium] sp. CAG:192 (metagenomic species pangenome msp_0551). It holds 52 reactions.
The model file names no subsystems; reactions are grouped by the subsystem or pathway that their identifiers have in BiGG, VMH, KEGG or MetaCyc, so a group may be only a fragment of its pathway.

1. rxn00107, EC 2.7.4.6
   ATP + 2'-Deoxy-5-hydroxymethylcytidine-5'-diphosphate <-> ADP + 2'-Deoxy-5-hydroxymethylcytidine-5'-triphosphate  (cytosol)

2. ATP:nucleoside-diphosphate phosphatransferase (rxn00117), EC 2.7.4.6
   ATP + UDP <-> ADP + UTP  (cytosol)

3. UTP:cytidine 5'-phosphotransferase (rxn00368), EC 2.7.1.48
   UTP + Cytidine -> UDP + CMP  (cytosol)

4. UTP:ammonia ligase(ADP-forming) (rxn00410), EC 6.3.4.2
   ATP + NH3 + UTP <-> ADP + Phosphate + CTP + 2 H+  (cytosol)

5. CTP pyrophosphohydrolase (rxn00367), EC 3.6.1.8
   H2O + CTP -> PPi + CMP  (cytosol)

6. ATP:nucleoside-diphosphate phosphatransferase (rxn00409), EC 2.7.4.6
   ATP + CDP <-> ADP + CTP  (cytosol)

7. UTP:ammonia ligase(ADP-forming) (rxn00412), EC 6.3.4.2
   H2O + ATP + L-Glutamine + UTP -> ADP + Phosphate + L-Glutamate + CTP + 2 H+  (cytosol)

8. Uridine triphosphate pyrophosphohydrolase (rxn00463), EC 3.6.1.8, 3.6.1.19
   H2O + UTP -> PPi + UMP  (cytosol)

9. ATP:nucleoside-phosphate phosphotransferase (rxn00119), EC 2.7.4.4, 2.7.4.14, 2.7.4.22, 2.7.4.-
   ATP + UMP <-> ADP + UDP  (cytosol)

10. Uridine 5'-monophosphate phosphohydrolase (rxn00708), EC 3.1.3.5, 3.1.3.5
   H2O + UMP -> Phosphate + H+ + Uridine  (cytosol)

11. ATP:uridine 5'-phosphotransferase (rxn00709), EC 2.7.1.48
   ATP + Uridine -> ADP + UMP  (cytosol)

12. Orotidine-5'-phosphate carboxy-lyase (rxn00710), EC 4.1.1.23
   H+ + Orotidylic acid <-> CO2 + UMP  (cytosol)

13. UTP:uridine 5'-phosphotransferase (rxn00712), EC 2.7.1.48
   UTP + Uridine -> UDP + UMP  (cytosol)

14. GTP:uridine 5'-phosphotransferase (rxn00713), EC 2.7.1.48
   GTP + Uridine -> GDP + UMP  (cytosol)

15. ITP:uridine 5'-phosphotransferase (rxn00715), EC 2.7.1.48
   ITP + Uridine -> IDP + UMP  (cytosol)

16. Uridine:orthophosphate ribosyltransferase (rxn01366), EC 2.4.2.2, 2.4.2.3
   Phosphate + H+ + Uridine <-> Uracil + Ribose 1-phosphate  (cytosol)

17. UMP:pyrophosphate phosphoribosyltransferase (rxn00711), EC 2.4.2.9
   Uracil + PRPP -> PPi + UMP  (cytosol)

18. 5,6-Dihydrouracil:NAD+ oxidoreductase (rxn00719), EC 1.3.1.1
   NADH + H+ + Uracil -> NAD + Hydrouracil  (cytosol)

19. deoxyuridine:orthophosphate 2-deoxy-D-ribosyltransferase (rxn01799), EC 2.4.2.1, 2.4.2.4, 2.4.2.23, 2.4.2.2
   Phosphate + H+ + Deoxyuridine <-> Uracil + deoxyribose-1-phosphate  (cytosol)

20. Thymidine:orthophosphate deoxyribosyltransferase (rxn01146), EC 2.4.2.4
   Phosphate + H+ + Thymidine <-> Thymine + deoxyribose-1-phosphate  (cytosol)

21. 5,6-Dihydrothymine:NAD+ oxidoreductase (rxn01027), EC 1.3.1.1
   NADH + H+ + Thymine -> NAD + Dihydrothymine  (cytosol)

22. Cytidine:orthophosphate alpha-D-ribosyltransferase (rxn01648), EC 2.4.2.2
   Phosphate + H+ + Cytidine <-> Cytosine + Ribose 1-phosphate  (cytosol)

23. Cytidine-5'-monophosphate phosphoribo(deoxyribo)hydrolase (rxn00362), EC 3.2.2.10
   H2O + CMP <-> ribose-5-phosphate + Cytosine  (cytosol)

24. dGTP:uridine 5'-phosphotransferase (rxn01370), EC 2.7.1.48
   dGTP + Uridine -> UMP + dGDP  (cytosol)

25. dUTP:uridine 5'-phosphotransferase (rxn01679), EC 2.7.1.48
   Uridine + dUTP -> UMP + dUDP  (cytosol)

26. ATP:nucleoside-diphosphate phosphatransferase (rxn01678), EC 2.7.4.6
   ATP + dUDP <-> ADP + dUTP  (cytosol)

27. dUTP nucleotidohydrolase (rxn01519), EC 3.6.1.19, 3.6.1.23
   H2O + dUTP -> PPi + dUMP  (cytosol)

28. 5'-nucleotidase (dUMP) (rxn01521), EC 3.1.3.5, 3.1.3.5
   H2O + dUMP -> Phosphate + H+ + Deoxyuridine  (cytosol)

29. ATP:deoxyuridine 5'-phosphotransferase (rxn01518), EC 2.7.1.21
   ATP + Deoxyuridine -> ADP + dUMP  (cytosol)

30. dUTP:cytidine 5'-phosphotransferase (rxn01706), EC 2.7.1.48
   dUTP + Cytidine -> CMP + dUDP  (cytosol)

31. Ribonucleotide reductase: UTP (rxn05236), EC 1.17.4.2
   UTP + trdrd -> H2O + dUTP + trdox  (cytosol)

32. UDPglucose pyrophosphohydrolase (rxn00212), EC 3.6.1.8, 3.6.1.9, 3.6.1.45
   H2O + UDP-glucose -> Glucose-1-phosphate + UMP  (cytosol)

33. Cytidine-5'-monophosphate phosphohydrolase (rxn00363), EC 3.1.3.5, 3.1.3.5
   H2O + CMP -> Phosphate + H+ + Cytidine  (cytosol)

34. ATP:cytidine 5'-phosphotransferase (rxn00365), EC 2.7.1.48
   ATP + Cytidine -> ADP + CMP  (cytosol)

35. GTP:cytidine 5'-phosphotransferase (rxn00369), EC 2.7.1.48
   GTP + Cytidine -> GDP + CMP  (cytosol)

36. ITP:cytidine 5'-phosphotransferase (rxn00707), EC 2.7.1.48
   ITP + Cytidine -> CMP + IDP  (cytosol)

37. dGTP:cytidine 5'-phosphotransferase (rxn01510), EC 2.7.1.48
   dGTP + Cytidine -> CMP + dGDP  (cytosol)

38. ATP:CMP phosphotransferase (rxn00364), EC 2.7.4.14
   ATP + CMP <-> ADP + CDP  (cytosol)

39. Carbon-dioxide:L-glutamine amido-ligase (ADP-forming, (rxn00414), EC 6.3.5.5
   H2O + 2 ATP + L-Glutamine + H2CO3 -> 2 ADP + Phosphate + L-Glutamate + H+ + Carbamoylphosphate  (cytosol)

40. Carbamoyl-phosphate:L-aspartate carbamoyltransferase (rxn01018), EC 2.1.3.2
   L-Aspartate + Carbamoylphosphate -> Phosphate + 2 H+ + N-Carbamoyl-L-aspartate  (cytosol)

41. (S)-Dihydroorotate amidohydrolase (rxn01465), EC 3.5.2.3
   H2O + S-Dihydroorotate <-> H+ + N-Carbamoyl-L-aspartate  (cytosol)

42. P1,P4-Bis(5'-nucleosyl)-tetraphosphate nucleotidohydrolase (rxn00714), EC 3.6.1.17
   H2O + UppppU -> UTP + UMP  (cytosol)

43. ATP:dTMP phosphotransferase (rxn01513), EC 2.7.4.12, 2.7.4.9
   ATP + dTMP <-> ADP + dTDP  (cytosol)

44. 2',3'-Cyclic UMP 3'-nucleotidohydrolase (rxn02522), EC 3.1.4.16
   H2O + 2',3'-Cyclic UMP -> 3'-UMP  (cytosol)

45. Uridine 3'-monophosphate phosphohydrolase (rxn01367), EC 3.1.3.6
   H2O + 3'-UMP -> Phosphate + H+ + Uridine  (cytosol)

46. 2',3'-Cyclic CMP 3'-nucleotidohydrolase (rxn02762), EC 3.1.4.16
   H2O + 2',3'-Cyclic CMP -> 3'-CMP  (cytosol)

47. Cytidine 3'-phosphate phosphohydrolase (rxn01704), EC 3.1.3.6
   H2O + 3'-CMP -> Phosphate + H+ + Cytidine  (cytosol)

48. TRDR (rxn05289), EC 1.6.4.5, 1.8.1.9
   NADP + trdrd -> NADPH + H+ + trdox  (cytosol)

49. 2'-Deoxyuridine 5'-diphosphate:oxidized-thioredoxin (rxn06075), EC 1.17.4.1
   UDP + trdrd -> H2O + dUDP + trdox  (cytosol)

50. (S)-Dihydroorotate:oxygen oxidoreductase (rxn01360), EC 1.3.3.1, 1.3.99.11
   O2 + S-Dihydroorotate -> H2O2 + Orotate  (cytosol)

51. (S)-Dihydroorotate:(acceptor) oxidoreductase (rxn01361), EC 1.3.1.14, 1.3.99.11, 1.3.3.2
   NADH + H+ + Orotate -> NAD + S-Dihydroorotate  (cytosol)

52. Orotidine-5'-phosphate:pyrophosphate phosphoribosyltransferase (rxn01362), EC 2.4.2.10
   PRPP + Orotate -> PPi + Orotidylic acid  (cytosol)